One subsystem of iE2348C_1286 (pascalaldo/bigg_models_data), a genome-scale metabolic model of an organism or community that the file does not name: 12 reactions and 13 genes.
The model file names no subsystems; reactions are grouped by the subsystem or pathway that their identifiers have in BiGG, VMH, KEGG or MetaCyc, so a group may be only a fragment of its pathway.

1. glucose 6-phosphate dehydrogenase, EC 1.1.1.363, 1.1.1.49
   D-Glucose 6-phosphate + Nicotinamide adenine dinucleotide phosphate <-> 6-phospho-D-glucono-1,5-lactone + H+ + Nicotinamide adenine dinucleotide phosphate - reduced  (cytosol)
   Genes: E2348C_1977

2. 6-phosphogluconolactonase, EC 3.1.1.31
   6-phospho-D-glucono-1,5-lactone + H2O -> 6-Phospho-D-gluconate + H+  (cytosol)
   Genes: E2348C_0644

3. 6-phosphogluconate dehydratase, EC 4.2.1.12
   6-Phospho-D-gluconate -> 2-Dehydro-3-deoxy-D-gluconate 6-phosphate + H2O  (cytosol)
   Genes: E2348C_1976

4. 2-dehydro-3-deoxy-phosphogluconate aldolase, EC 4.1.2.14, 4.1.2.55
   2-Dehydro-3-deoxy-D-gluconate 6-phosphate -> Glyceraldehyde 3-phosphate + Pyruvate  (cytosol)
   Genes: E2348C_1975

5. transaldolase, EC 2.2.1.2
   Glyceraldehyde 3-phosphate + Sedoheptulose 7-phosphate <-> D-Erythrose 4-phosphate + D-Fructose 6-phosphate  (cytosol)
   Genes: E2348C_2698 or E2348C_0008

6. Sedoheptulose 1,7-bisphosphate D-glyceraldehyde-3-phosphate-lyase, EC 4.1.2, 4.1.2.13
   Sedoheptulose 1,7-bisphosphate <-> Dihydroxyacetone phosphate + D-Erythrose 4-phosphate  (cytosol)
   Genes: E2348C_3172

7. transketolase, EC 2.2.1.1
   D-Erythrose 4-phosphate + D-Xylulose 5-phosphate <-> D-Fructose 6-phosphate + Glyceraldehyde 3-phosphate  (cytosol)
   Genes: E2348C_2699

8. transketolase, EC 2.2.1.1
   alpha-D-Ribose 5-phosphate + D-Xylulose 5-phosphate <-> Glyceraldehyde 3-phosphate + Sedoheptulose 7-phosphate  (cytosol)
   Genes: E2348C_2699

9. phosphofructokinase (s7p), EC 2.7.1, 2.7.1.11
   ATP + Sedoheptulose 7-phosphate -> ADP + H+ + Sedoheptulose 1,7-bisphosphate  (cytosol)
   Genes: E2348C_4220

10. phosphogluconate dehydrogenase, EC 1.1.1.351, 1.1.1.44
   6-Phospho-D-gluconate + Nicotinamide adenine dinucleotide phosphate -> CO2 + Nicotinamide adenine dinucleotide phosphate - reduced + D-Ribulose 5-phosphate  (cytosol)
   Genes: E2348C_2170

11. ribulose 5-phosphate 3-epimerase, EC 5.1.3.1
   D-Ribulose 5-phosphate <-> D-Xylulose 5-phosphate  (cytosol)
   Genes: E2348C_3630

12. ribose-5-phosphate isomerase, EC 5.3.1.6
   alpha-D-Ribose 5-phosphate <-> D-Ribulose 5-phosphate  (cytosol)
   Genes: E2348C_3165 or E2348C_4419

Subsystem: Pentose phosphate pathway